De Novo Triacylglycerol Biosynthesis TG(14:0/24:0/22:5(4Z,7Z,10Z,13Z,16Z)) (PW133624)

Organism: Mus musculus
Category: Metabolic
Propagated by homology from PW017251

Summary:
A triglyceride (TG, triacylglycerol, TAG, or triacylglyceride) is an ester derived from glycerol and three fatty acids. Triglycerides are the main constituents of body fat in humans and other animals, as well as vegetable fat. They are also present in the blood to enable the bidirectional transference of adipose fat and blood glucose from the liver, and are a major component of human skin oils. (Wikipedia) De novo biosynthesis of triglycerides is also known as the phosphatidic acid pathway, and it is mainly associated with the liver and adipose tissue. All membrane-localized enzymes are coloured dark green in the image. First, dihydroxyacetone phosphate (or glycerone phosphate) from glycolysis is used by the cytosolic enzyme glycerol-3-phosphate dehydrogenase [NAD(+)] to synthesize sn-glycerol 3-phosphate. Second, the mitochondrial outer membrane enzyme glycerol-3-phosphate acyltransferase esterifies an acyl-group to the sn-1 position of sn-glycerol 3-phosphate to form 1-acyl-sn-glycerol 3-phosphate (lysophosphatidic acid or LPA). The next three steps are localized to the endoplasmic reticulum membrane. The enzyme 1-acyl-sn-glycerol-3-phosphate acyltransferase converts LPA into phosphatidic acid (1,2-diacyl-sn-glycerol 3-phosphate) by esterifying an acyl-group to the sn-2 position of the glycerol backbone. Next, magnesium-dependent phosphatidate phosphatase catalyzes the conversion of phosphatidic acid into diacylglycerol. Last, the enzyme diacylglycerol O-acyltransferase synthesizes triacylglycerol from diacylglycerol and a fatty acyl-CoA.

Reactions among these elements:
1. Dihydroxyacetone phosphate + NADH => Glycerol 3-phosphate + NAD; catalyst: Glycerol-3-phosphate dehydrogenase [NAD(+)], cytoplasmic (Gpd1)
2. Tetradecanoyl-CoA  + Glycerol 3-phosphate => Coenzyme A + LysoPA(14:0/0:0); catalyst: Glycerol-3-phosphate acyltransferase (Gpam), glycerol-3-phosphate acyltransferase
3. LysoPA(14:0/0:0) + Tetracosanoyl-CoA   => Coenzyme A + PA(14:0/24:0); catalyst: 1-Acyl-sn-glycerol-3-phosphate acyltransferase (Agpat2)
4. PA(14:0/24:0) + Water => DG(14:0/24:0/0:0) + Phosphate; catalyst: Phosphatidate phosphatase (Lpin1)
5. DG(14:0/24:0/0:0) + Osbondoyl-CoA => TG(14:0/24:0/22:5(4Z,7Z,10Z,13Z,16Z)) + Coenzyme A; catalyst: Diacylglycerol O-acyltransferase

Proteins:
Glycerol-3-phosphate dehydrogenase [NAD(+)], cytoplasmic (Gpd1, P13707)

Metabolites:
Coenzyme A; DG(14:0/24:0/0:0); Dihydroxyacetone phosphate; Glycerol 3-phosphate; Hydrogen Ion; LysoPA(14:0/0:0); NAD; NADH; Osbondoyl-CoA; PA(14:0/24:0); Phosphate; Tetracosanoyl-CoA  ; Tetradecanoyl-CoA ; TG(14:0/24:0/22:5(4Z,7Z,10Z,13Z,16Z)); Water